# Cardiolipin Biosynthesis CL(i-12:0/a-15:0/i-16:0/i-19:0) (SMP0049960, PW050868)

Organism: Homo sapiens
Category: Disease

## Reactions
1. NADH + Dihydroxyacetone phosphate + Hydrogen Ion => NAD + Glycerol 3-phosphate; catalysed by Glycerol-3-phosphate dehydrogenase [NAD(+)], cytoplasmic (GPD1)
2. Isododecanoyl-CoA + Glycerol 3-phosphate => Coenzyme A + LPA(i-12:0/0:0); catalysed by Glycerol-3-phosphate acyltransferase 1, mitochondrial (GPAM)
3. LPA(i-12:0/0:0) + Anteisopentadecanoyl-CoA => Coenzyme A + PA(i-12:0/a-15:0); catalysed by 1-acyl-sn-glycerol-3-phosphate acyltransferase epsilon (AGPAT5)
4. Cytidine triphosphate + PA(i-12:0/a-15:0) => CDP-DG(i-12:0/a-15:0) + Pyrophosphate; catalysed by Phosphatidate cytidylyltransferase 2 (CDS2); EC 2.7.7.41
5. CDP-DG(i-12:0/a-15:0) + Glycerol 3-phosphate => Cytidine monophosphate + PGP(i-12:0/a-15:0); catalysed by CDP-diacylglycerol--glycerol-3-phosphate 3-phosphatidyltransferase, mitochondrial (PGS1); EC 2.7.8.5
6. Water + PGP(i-12:0/a-15:0) => PG(i-12:0/a-15:0) + Phosphate; catalysed by Phosphatidylglycerophosphatase and protein-tyrosine phosphatase 1 (PTPMT1)
7. PG(i-12:0/a-15:0) + CDP-DG(i-16:0/i-19:0) => Cytidine monophosphate + CL(i-12:0/a-15:0/i-16:0/i-19:0); catalysed by Cardiolipin synthase (CRLS1)

## Linked pathways
Glycolysis via Dihydroxyacetone phosphate

## Proteins
Phosphatidate cytidylyltransferase 2 (CDS2, O95674); Cardiolipin synthase (CRLS1, Q9UJA2); CDP-diacylglycerol--glycerol-3-phosphate 3-phosphatidyltransferase, mitochondrial (PGS1, Q32NB8); Glycerol-3-phosphate acyltransferase 1, mitochondrial (GPAM, Q9HCL2); Glycerol-3-phosphate dehydrogenase [NAD(+)], cytoplasmic (GPD1, P21695); Phosphatidylglycerophosphatase and protein-tyrosine phosphatase 1 (PTPMT1, Q8WUK0); 1-acyl-sn-glycerol-3-phosphate acyltransferase epsilon (AGPAT5, Q9NUQ2)

## Metabolites
Anteisopentadecanoyl-CoA; CDP-DG(i-12:0/a-15:0); CDP-DG(i-16:0/i-19:0); CL(i-12:0/a-15:0/i-16:0/i-19:0); Coenzyme A; Cytidine monophosphate; Cytidine triphosphate; Dihydroxyacetone phosphate; Glycerol 3-phosphate; Hydrogen Ion; Isododecanoyl-CoA; LPA(i-12:0/0:0); NAD; NADH; PA(i-12:0/a-15:0); PG(i-12:0/a-15:0); PGP(i-12:0/a-15:0); Phosphate; Pyrophosphate; Water

## Summary
Cardiolipin (CL) is an important component of the inner mitochondrial membrane where it constitutes about 20% of the total lipid composition. It is essential for the optimal function of numerous enzymes that are involved in mitochondrial energy metabolism. (Wikipedia) Cardiolipin biosynthesis occurs mainly in the mitochondria, but there also exists an alternative synthesis route for CDP-diacylglycerol that takes place in the endoplasmic reticulum. This second route may supplement this pathway. All membrane-localized enzymes are coloured dark green in the image. First, dihydroxyacetone phosphate (or glycerone phosphate) from glycolysis is used by the cytosolic enzyme glycerol-3-phosphate dehydrogenase [NAD(+)] to synthesize sn-glycerol 3-phosphate. Second, the mitochondrial outer membrane enzyme glycerol-3-phosphate acyltransferase esterifies an acyl-group to the sn-1 position of sn-glycerol 3-phosphate to form 1-acyl-sn-glycerol 3-phosphate (lysophosphatidic acid or LPA). Third, the enzyme 1-acyl-sn-glycerol-3-phosphate acyltransferase converts LPA into phosphatidic acid (PA or 1,2-diacyl-sn-glycerol 3-phosphate) by esterifying an acyl-group to the sn-2 position of the glycerol backbone. PA is then transferred to the inner mitochondrial membrane to continue cardiolipin synthesis. Fourth, magnesium-dependent phosphatidate cytidylyltransferase catalyzes the conversion of PA into CDP-diacylglycerol. Fifth, CDP-diacylglycerol--glycerol-3-phosphate 3-phosphatidyltransferase synthesizes phosphatidylglycerophosphate (PGP). Sixth, phosphatidylglycerophosphatase and protein-tyrosine phosphatase dephosphorylates PGP to form phosphatidylglycerol (PG). Last, cardiolipin synthase catalyzes the synthesis of cardiolipin by transferring a phosphatidyl group from a second CDP-diacylglycerol to PG. It requires a divalent metal cation cofactor. Newly synthesized cardiolipins undergo remodeling, a process carried out by the enzyme tafazzin. A mutated tafazzin gene disrupts this post-synthetic remodeling and causes Barth syndrome (BTHS), an X-linked human disease (PMID: 16973164). BTHS patients seem to lack acyl specificity and consequently, many potential cardiolipin species can exist (PMID: 16226238).

## References
PMID 16678169, PMID 21173190, PMID 22409430, PMID 18238778, PMID 16460752, PMID 24549054, PMID 7772607, PMID 14702039, PMID 17974005